A KEGG organism pathway
Organism: Mycoplasmopsis canis LV (Prokaryotes > Bacteria > Mycoplasmatota > Mycoplasmopsis)
Derived from the reference map by orthology, which does not show that the pathway is active here.

Reaction sequence 1 (genes listed for only part of it)
(1) Tetrahydrofolate <=> 5,10-Methylenetetrahydrofolate. 5,10-Methylenetetrahydrofolate + Glycine + H2O <=> Tetrahydrofolate + L-Serine (R00945, EC 2.1.2.1). Catalysed by glycine hydroxymethyltransferase: glyA (AAW50_00865).
(2) 5,10-Methylenetetrahydrofolate <=> 5,10-Methenyltetrahydrofolate. 5,10-Methylenetetrahydrofolate + NADP+ <=> 5,10-Methenyltetrahydrofolate + NADPH (R01220, EC 1.5.1.5). Catalysed by methylenetetrahydrofolate dehydrogenase (NADP+) / methenyltetrahydrofolate cyclohydrolase: AAW50_00210.
(3) 5,10-Methenyltetrahydrofolate <=> 10-Formyltetrahydrofolate. 5,10-Methenyltetrahydrofolate + H2O <=> 10-Formyltetrahydrofolate + H+ (R01655, EC 3.5.4.9). Catalysed by methylenetetrahydrofolate dehydrogenase (NADP+) / methenyltetrahydrofolate cyclohydrolase: AAW50_00210.
(4) 10-Formyltetrahydrofolate <=> Tetrahydrofolate. Reaction R00943. No gene is listed for this step.

Further reactions
  L-Methionine => S-Adenosyl-L-methionine. Orthophosphate + Diphosphate + S-Adenosyl-L-methionine <=> ATP + L-Methionine + H2O (R00177, EC 2.5.1.6). Catalysed by S-adenosylmethionine synthetase: AAW50_02320.
  Dihydrofolate <=> Tetrahydrofolate. Tetrahydrofolate + NAD+ <=> Dihydrofolate + NADH + H+ (R00936, EC 1.5.1.3). Catalysed by dihydrofolate reductase: AAW50_00835.
  Dihydrofolate <=> Tetrahydrofolate. Tetrahydrofolate + NADP+ <=> Dihydrofolate + NADPH + H+ (R00939, EC 1.5.1.3). Catalysed by dihydrofolate reductase: AAW50_00835.
  Folate => Tetrahydrofolate. Tetrahydrofolate + 2 NAD+ <=> Folate + 2 NADH + 2 H+ (R00937, EC 1.5.1.3). Catalysed by dihydrofolate reductase: AAW50_00835.
  Folate => Tetrahydrofolate. Tetrahydrofolate + 2 NADP+ <=> Folate + 2 NADPH + 2 H+ (R00940, EC 1.5.1.3). Catalysed by dihydrofolate reductase: AAW50_00835.
  Folate <=> Dihydrofolate. Dihydrofolate + NAD+ <=> Folate + NADH + H+ (R02235, EC 1.5.1.3). Catalysed by dihydrofolate reductase: AAW50_00835.
  Folate <=> Dihydrofolate. Dihydrofolate + NADP+ <=> Folate + NADPH + H+ (R02236, EC 1.5.1.3). Catalysed by dihydrofolate reductase: AAW50_00835.

Other genes on the map
  AAW50_01890: dihydrolipoamide dehydrogenase [K00382; EC 1.8.1.4]

Name of this pathway: One carbon pool by folate - Mycoplasmopsis canis LV
KEGG pathway mcas00670
Class: Metabolism > Metabolism of cofactors and vitamins
